One subsystem of ModelinRefCondition_mgdg183_6_9_12_c (bgoli/cbmpy-dev), a genome-scale metabolic model of an organism or community that the file does not name: 5 reactions.
The model file names no subsystems; reactions are grouped by the subsystem or pathway that their identifiers have in BiGG, VMH, KEGG or MetaCyc, so a group may be only a fragment of its pathway.

1. ferredoxin-nitrate reductase, EC 1.7.7.2
   2 H+ + 2 Reduced ferredoxin + Nitrate => H2O + 2 Oxidized ferredoxin + Nitric acid  (cytosol)

2. Ferredoxin-Nitrite Reductase, EC 1.7.7.1
   8 H+ + 6 Reduced ferredoxin + Nitric acid => 2 H2O + Ammonium + 6 Oxidized ferredoxin  (cytosol)

3. Cyanate aminohydrolase, EC 4.2.1.104
   3 H+ + Bicarbonate + Cyanate => 2 CO2 + Ammonium  (cytosol)

4. L-glutamate_ferredoxin oxidoreductase, EC 1.4.7.1
   2 H+ + 2-Oxoglutarate + L-Glutamine + 2 Reduced ferredoxin => 2 L-Glutamate + 2 Oxidized ferredoxin  (cytosol)

5. glycine cleavage system, cytosol, EC 1.4.4.2, 1.8.1.4, 2.1.2.10
   NADH + CO2 + Ammonium + 5,10-Methylenetetrahydrofolate => NAD+ + 5,6,7,8-Tetrahydrofolate + Glycine  (cytosol)

Subsystem: Nitrogen metabolism